(S)-reticuline biosynthesis I in an organism or community that the file does not name
Subsystem of agita_genomic (mishakula-group/Dechloromonas_agitata_GSM), a genome-scale metabolic model of an organism or community that the file does not name. It holds 12 reactions and 1 gene.

reaction | equation | compartment | EC | gene rule | PMID
rxn11208_c0: methionine aminotransferase | L-Tyrosine-c0 + 4-methylthio 2-oxobutyrate-c0 <=> L-Methionine-c0 + p-hydroxyphenylpyruvate-c0 | cytosol | 2.6.1.1, 2.6.1.57, 2.6.1.5, 2.6.1.27 | NZ_KI912532_1_2686672_2685488 | -
TYRTA: L-tyrosine:2-oxoglutarate aminotransferase | 2-Oxoglutarate-c0 + L-Tyrosine-c0 <=> L-Glutamate-c0 + p-hydroxyphenylpyruvate-c0 | cytosol | 2.6.1.57 | NZ_KI912532_1_2686672_2685488 | -
ASPATh: L-Aspartate:2-oxoglutarate aminotransferase | 2-Oxoglutarate-c0 + L-Aspartate-c0 <=> L-Glutamate-c0 + Oxaloacetate-c0 | cytosol | 2.6.1.1, 2.6.1.57, 2.6.1.27 | NZ_KI912532_1_2686672_2685488 | -
TRPTA: L-Tryptophan:2-oxoglutarate aminotransferase | 2-Oxoglutarate-c0 + L-Tryptophan-c0 <=> L-Glutamate-c0 + Indolepyruvate-c0 | cytosol | 2.6.1.1, 2.6.1.57, 2.6.1.27 | NZ_KI912532_1_2686672_2685488 | -
rxn00493_c0: L-Phenylalanine:2-oxoglutarate aminotransferase | 2-Oxoglutarate-c0 + L-Phenylalanine-c0 <=> L-Glutamate-c0 + Phenylpyruvate-c0 | cytosol | 2.6.1.57 | NZ_KI912532_1_2686672_2685488 | -
CYSAT: L-Cysteine:2-oxoglutarate aminotransferase | 2-Oxoglutarate-c0 + L-Cysteine-c0 <=> L-Glutamate-c0 + Mercaptopyruvate-c0 | cytosol | 2.6.1.1, 2.6.1.57, 2.6.1.27 | NZ_KI912532_1_2686672_2685488 | -
AATC: L-cysteate:2-oxoglutarate aminotransferase | 2-Oxoglutarate-c0 + L-Cysteate-c0 <=> L-Glutamate-c0 + 3-Sulfopyruvate-c0 | cytosol | 2.6.1.1, 2.6.1.57, 2.6.1.27 | NZ_KI912532_1_2686672_2685488 | -
rxn01906_c0: 3-Sulfino-L-alanine:2-oxoglutarate aminotransferase | 2-Oxoglutarate-c0 + 3-Sulfinoalanine-c0 <=> L-Glutamate-c0 + 3-Sulfinopyruvate | cytosol | 2.6.1.1, 2.6.1.57, 2.6.1.27 | NZ_KI912532_1_2686672_2685488 | -
rxn01947_c0: 5-Hydroxy-L-tryptophan:2-oxoglutarate aminotransferase | 2-Oxoglutarate-c0 + 5-Hydroxy-L-tryptophan <=> L-Glutamate-c0 + 5-Hydroxyindolepyruvate | cytosol | 2.6.1.1, 2.6.1.57, 2.6.1.27 | NZ_KI912532_1_2686672_2685488 | -
ARAT: R07396 | L-Glutamate-c0 + 4-methylthio 2-oxobutyrate-c0 <=> 2-Oxoglutarate-c0 + L-Methionine-c0 | cytosol | 2.6.1.57 | NZ_KI912532_1_2686672_2685488 | -
rxn15507_c0: L-erythro-4-Hydroxyglutamate:2-oxoglutarate aminotransferase | 2-Oxoglutarate-c0 + L-erythro-4-Hydroxyglutamate-c0 <=> L-Glutamate-c0 + (2R)-2-hydroxy-4-oxopentanedioate | cytosol | 2.6.1.1, 2.6.1.57, 2.6.1.27 | NZ_KI912532_1_2686672_2685488 | -
rxn01270_c0: L-arogenate:2-oxoglutarate aminotransferase | Oxaloacetate-c0 + Pretyrosine-c0 <=> L-Aspartate-c0 + Prephenate-c0 | cytosol | 2.6.1.57 | NZ_KI912532_1_2686672_2685488 | -